Organism: Homo sapiens

Pathways:
Cardiolipin Biosynthesis CL(a-13:0/i-14:0/a-13:0/i-13:0) (SMP45923); Cardiolipin Biosynthesis CL(a-13:0/i-14:0/a-13:0/i-14:0) (SMP45924); Cardiolipin Biosynthesis CL(a-13:0/i-14:0/a-13:0/i-15:0) (SMP45925); Cardiolipin Biosynthesis CL(a-13:0/i-14:0/a-13:0/i-16:0) (SMP45926); Cardiolipin Biosynthesis CL(a-13:0/i-14:0/a-13:0/i-17:0) (SMP45927); Cardiolipin Biosynthesis CL(a-13:0/i-14:0/a-13:0/i-18:0) (SMP45928); Cardiolipin Biosynthesis CL(a-13:0/i-14:0/a-13:0/i-19:0) (SMP45929); Cardiolipin Biosynthesis CL(a-13:0/i-14:0/a-13:0/i-20:0) (SMP45930); Cardiolipin Biosynthesis CL(a-13:0/i-14:0/a-13:0/i-21:0) (SMP45931); Cardiolipin Biosynthesis CL(a-13:0/i-14:0/a-13:0/i-22:0) (SMP45932); Cardiolipin Biosynthesis CL(a-13:0/i-14:0/a-13:0/i-24:0) (SMP45933); Cardiolipin Biosynthesis CL(a-13:0/i-14:0/a-15:0/18:2(9Z,11Z)) (SMP45934); Cardiolipin Biosynthesis CL(a-13:0/i-14:0/a-15:0/a-13:0) (SMP45935); Cardiolipin Biosynthesis CL(a-13:0/i-14:0/a-15:0/a-15:0) (SMP45936); Cardiolipin Biosynthesis CL(a-13:0/i-14:0/a-15:0/a-17:0) (SMP45937); Cardiolipin Biosynthesis CL(a-13:0/i-14:0/a-15:0/a-21:0) (SMP45938); Cardiolipin Biosynthesis CL(a-13:0/i-14:0/a-15:0/a-25:0) (SMP45939); Cardiolipin Biosynthesis CL(a-13:0/i-14:0/a-15:0/i-12:0) (SMP45940); Cardiolipin Biosynthesis CL(a-13:0/i-14:0/a-15:0/i-13:0) (SMP45941); Cardiolipin Biosynthesis CL(a-13:0/i-14:0/a-15:0/i-14:0) (SMP45942); Cardiolipin Biosynthesis CL(a-13:0/i-14:0/a-15:0/i-15:0) (SMP45943); Cardiolipin Biosynthesis CL(a-13:0/i-14:0/a-15:0/i-16:0) (SMP45944); Cardiolipin Biosynthesis CL(a-13:0/i-14:0/a-15:0/i-17:0) (SMP45945); Cardiolipin Biosynthesis CL(a-13:0/i-14:0/a-15:0/i-18:0) (SMP45946); Cardiolipin Biosynthesis CL(a-13:0/i-14:0/a-15:0/i-19:0) (SMP45947); Cardiolipin Biosynthesis CL(a-13:0/i-14:0/a-15:0/i-20:0) (SMP45948); Cardiolipin Biosynthesis CL(a-13:0/i-14:0/a-15:0/i-21:0) (SMP45949); Cardiolipin Biosynthesis CL(a-13:0/i-14:0/a-15:0/i-22:0) (SMP45950); Cardiolipin Biosynthesis CL(a-13:0/i-14:0/a-15:0/i-24:0) (SMP45951); Cardiolipin Biosynthesis CL(a-13:0/i-14:0/a-17:0/18:2(9Z,11Z)) (SMP45952); Cardiolipin Biosynthesis CL(a-13:0/i-14:0/a-17:0/a-13:0) (SMP45953); Cardiolipin Biosynthesis CL(a-13:0/i-14:0/a-17:0/a-15:0) (SMP45954); Cardiolipin Biosynthesis CL(a-13:0/i-14:0/a-17:0/a-17:0) (SMP45955); Cardiolipin Biosynthesis CL(a-13:0/i-14:0/a-17:0/a-21:0) (SMP45956); Cardiolipin Biosynthesis CL(a-13:0/i-14:0/a-17:0/a-25:0) (SMP45957); Cardiolipin Biosynthesis CL(a-13:0/i-14:0/a-17:0/i-12:0) (SMP45958); Cardiolipin Biosynthesis CL(a-13:0/i-14:0/a-17:0/i-13:0) (SMP45959); Cardiolipin Biosynthesis CL(a-13:0/i-14:0/a-17:0/i-14:0) (SMP45960); Cardiolipin Biosynthesis CL(a-13:0/i-14:0/a-17:0/i-15:0) (SMP45961); Cardiolipin Biosynthesis CL(a-13:0/i-14:0/a-17:0/i-16:0) (SMP45962); Cardiolipin Biosynthesis CL(a-13:0/i-14:0/a-17:0/i-17:0) (SMP45963); Cardiolipin Biosynthesis CL(a-13:0/i-14:0/a-17:0/i-18:0) (SMP45964); Cardiolipin Biosynthesis CL(a-13:0/i-14:0/a-17:0/i-19:0) (SMP45965); Cardiolipin Biosynthesis CL(a-13:0/i-14:0/a-17:0/i-20:0) (SMP45966); Cardiolipin Biosynthesis CL(a-13:0/i-14:0/a-17:0/i-21:0) (SMP45967); Cardiolipin Biosynthesis CL(a-13:0/i-14:0/a-17:0/i-22:0) (SMP45968); Cardiolipin Biosynthesis CL(a-13:0/i-14:0/a-17:0/i-24:0) (SMP45969); Cardiolipin Biosynthesis CL(a-13:0/i-14:0/a-21:0/18:2(9Z,11Z)) (SMP45970); Cardiolipin Biosynthesis CL(a-13:0/i-14:0/a-21:0/a-13:0) (SMP45971); Cardiolipin Biosynthesis CL(a-13:0/i-14:0/a-21:0/a-15:0) (SMP45972); Cardiolipin Biosynthesis CL(a-13:0/i-14:0/a-21:0/a-17:0) (SMP45973); Cardiolipin Biosynthesis CL(a-13:0/i-14:0/a-21:0/a-21:0) (SMP45974); Cardiolipin Biosynthesis CL(a-13:0/i-14:0/a-21:0/a-25:0) (SMP45975); Cardiolipin Biosynthesis CL(a-13:0/i-14:0/a-21:0/i-12:0) (SMP45976); Cardiolipin Biosynthesis CL(a-13:0/i-14:0/a-21:0/i-13:0) (SMP45977); Cardiolipin Biosynthesis CL(a-13:0/i-14:0/a-21:0/i-14:0) (SMP45978); Cardiolipin Biosynthesis CL(a-13:0/i-14:0/a-21:0/i-15:0) (SMP45979); Cardiolipin Biosynthesis CL(a-13:0/i-14:0/a-21:0/i-16:0) (SMP45980); Cardiolipin Biosynthesis CL(a-13:0/i-14:0/a-21:0/i-17:0) (SMP45981); Cardiolipin Biosynthesis CL(a-13:0/i-14:0/a-21:0/i-18:0) (SMP45982); Cardiolipin Biosynthesis CL(a-13:0/i-14:0/a-21:0/i-19:0) (SMP45983); Cardiolipin Biosynthesis CL(a-13:0/i-14:0/a-21:0/i-20:0) (SMP45984); Cardiolipin Biosynthesis CL(a-13:0/i-14:0/a-21:0/i-21:0) (SMP45985); Cardiolipin Biosynthesis CL(a-13:0/i-14:0/a-21:0/i-22:0) (SMP45986); Cardiolipin Biosynthesis CL(a-13:0/i-14:0/a-21:0/i-24:0) (SMP45987); Cardiolipin Biosynthesis CL(a-13:0/i-14:0/a-25:0/18:2(9Z,11Z)) (SMP45988); Cardiolipin Biosynthesis CL(a-13:0/i-14:0/a-25:0/a-13:0) (SMP45989); Cardiolipin Biosynthesis CL(a-13:0/i-14:0/a-25:0/a-15:0) (SMP45990); Cardiolipin Biosynthesis CL(a-13:0/i-14:0/a-25:0/a-17:0) (SMP45991); Cardiolipin Biosynthesis CL(a-13:0/i-14:0/a-25:0/a-21:0) (SMP45992); Cardiolipin Biosynthesis CL(a-13:0/i-14:0/a-25:0/a-25:0) (SMP45993); Cardiolipin Biosynthesis CL(a-13:0/i-14:0/a-25:0/i-12:0) (SMP45994); Cardiolipin Biosynthesis CL(a-13:0/i-14:0/a-25:0/i-13:0) (SMP45995); Cardiolipin Biosynthesis CL(a-13:0/i-14:0/a-25:0/i-14:0) (SMP45996); Cardiolipin Biosynthesis CL(a-13:0/i-14:0/a-25:0/i-15:0) (SMP45997); Cardiolipin Biosynthesis CL(a-13:0/i-14:0/a-25:0/i-16:0) (SMP45998); Cardiolipin Biosynthesis CL(a-13:0/i-14:0/a-25:0/i-17:0) (SMP45999); Cardiolipin Biosynthesis CL(a-13:0/i-14:0/a-25:0/i-18:0) (SMP46000); Cardiolipin Biosynthesis CL(a-13:0/i-14:0/a-25:0/i-19:0) (SMP46001); Cardiolipin Biosynthesis CL(a-13:0/i-14:0/a-25:0/i-20:0) (SMP46002); Cardiolipin Biosynthesis CL(a-13:0/i-14:0/a-25:0/i-21:0) (SMP46003); Cardiolipin Biosynthesis CL(a-13:0/i-14:0/a-25:0/i-22:0) (SMP46004); Cardiolipin Biosynthesis CL(a-13:0/i-14:0/a-25:0/i-24:0) (SMP46005); Cardiolipin Biosynthesis CL(a-13:0/i-14:0/i-12:0/18:2(9Z,11Z)) (SMP46006); Cardiolipin Biosynthesis CL(a-13:0/i-14:0/i-12:0/a-13:0) (SMP46007); Cardiolipin Biosynthesis CL(a-13:0/i-14:0/i-12:0/a-15:0) (SMP46008); Cardiolipin Biosynthesis CL(a-13:0/i-14:0/i-12:0/a-17:0) (SMP46009); Cardiolipin Biosynthesis CL(a-13:0/i-14:0/i-12:0/a-21:0) (SMP46010); Cardiolipin Biosynthesis CL(a-13:0/i-14:0/i-12:0/a-25:0) (SMP46011); Cardiolipin Biosynthesis CL(a-13:0/i-14:0/i-12:0/i-12:0) (SMP46012); Cardiolipin Biosynthesis CL(a-13:0/i-14:0/i-12:0/i-13:0) (SMP46013); Cardiolipin Biosynthesis CL(a-13:0/i-14:0/i-12:0/i-14:0) (SMP46014); Cardiolipin Biosynthesis CL(a-13:0/i-14:0/i-12:0/i-15:0) (SMP46015); Cardiolipin Biosynthesis CL(a-13:0/i-14:0/i-12:0/i-16:0) (SMP46016); Cardiolipin Biosynthesis CL(a-13:0/i-14:0/i-12:0/i-17:0) (SMP46017); Cardiolipin Biosynthesis CL(a-13:0/i-14:0/i-12:0/i-18:0) (SMP46018); Cardiolipin Biosynthesis CL(a-13:0/i-14:0/i-12:0/i-19:0) (SMP46019); Cardiolipin Biosynthesis CL(a-13:0/i-14:0/i-12:0/i-20:0) (SMP46020); Cardiolipin Biosynthesis CL(a-13:0/i-14:0/i-12:0/i-21:0) (SMP46021); Cardiolipin Biosynthesis CL(a-13:0/i-14:0/i-12:0/i-22:0) (SMP46022); Cardiolipin Biosynthesis CL(a-13:0/i-14:0/i-12:0/i-24:0) (SMP46023); Cardiolipin Biosynthesis CL(a-13:0/i-14:0/i-13:0/18:2(9Z,11Z)) (SMP46024); Cardiolipin Biosynthesis CL(a-13:0/i-14:0/i-13:0/a-13:0) (SMP46025); Cardiolipin Biosynthesis CL(a-13:0/i-14:0/i-13:0/a-15:0) (SMP46026); Cardiolipin Biosynthesis CL(a-13:0/i-14:0/i-13:0/a-17:0) (SMP46027); Cardiolipin Biosynthesis CL(a-13:0/i-14:0/i-13:0/a-21:0) (SMP46028); Cardiolipin Biosynthesis CL(a-13:0/i-14:0/i-13:0/a-25:0) (SMP46029); Cardiolipin Biosynthesis CL(a-13:0/i-14:0/i-13:0/i-12:0) (SMP46030); Cardiolipin Biosynthesis CL(a-13:0/i-14:0/i-13:0/i-13:0) (SMP46031); Cardiolipin Biosynthesis CL(a-13:0/i-14:0/i-13:0/i-14:0) (SMP46032); Cardiolipin Biosynthesis CL(a-13:0/i-14:0/i-13:0/i-15:0) (SMP46033); Cardiolipin Biosynthesis CL(a-13:0/i-14:0/i-13:0/i-16:0) (SMP46034); Cardiolipin Biosynthesis CL(a-13:0/i-14:0/i-13:0/i-17:0) (SMP46035); Cardiolipin Biosynthesis CL(a-13:0/i-14:0/i-13:0/i-18:0) (SMP46036); Cardiolipin Biosynthesis CL(a-13:0/i-14:0/i-13:0/i-19:0) (SMP46037); Cardiolipin Biosynthesis CL(a-13:0/i-14:0/i-13:0/i-20:0) (SMP46038); Cardiolipin Biosynthesis CL(a-13:0/i-14:0/i-13:0/i-21:0) (SMP46039); Cardiolipin Biosynthesis CL(a-13:0/i-14:0/i-13:0/i-22:0) (SMP46040); Cardiolipin Biosynthesis CL(a-13:0/i-14:0/i-13:0/i-24:0) (SMP46041); Cardiolipin Biosynthesis CL(a-13:0/i-14:0/i-14:0/18:2(9Z,11Z)) (SMP46042); Cardiolipin Biosynthesis CL(a-13:0/i-14:0/i-14:0/a-13:0) (SMP46043); Cardiolipin Biosynthesis CL(a-13:0/i-14:0/i-14:0/a-15:0) (SMP46044); Cardiolipin Biosynthesis CL(a-13:0/i-14:0/i-14:0/a-17:0) (SMP46045); Cardiolipin Biosynthesis CL(a-13:0/i-14:0/i-14:0/a-21:0) (SMP46046); Cardiolipin Biosynthesis CL(a-13:0/i-14:0/i-14:0/a-25:0) (SMP46047); Cardiolipin Biosynthesis CL(a-13:0/i-14:0/i-14:0/i-12:0) (SMP46048); Cardiolipin Biosynthesis CL(a-13:0/i-14:0/i-14:0/i-13:0) (SMP46049); Cardiolipin Biosynthesis CL(a-13:0/i-14:0/i-14:0/i-14:0) (SMP46050); Cardiolipin Biosynthesis CL(a-13:0/i-14:0/i-14:0/i-15:0) (SMP46051); Cardiolipin Biosynthesis CL(a-13:0/i-14:0/i-14:0/i-16:0) (SMP46052); Cardiolipin Biosynthesis CL(a-13:0/i-14:0/i-14:0/i-17:0) (SMP46053); Cardiolipin Biosynthesis CL(a-13:0/i-14:0/i-14:0/i-18:0) (SMP46054); Cardiolipin Biosynthesis CL(a-13:0/i-14:0/i-14:0/i-19:0) (SMP46055); Cardiolipin Biosynthesis CL(a-13:0/i-14:0/i-14:0/i-20:0) (SMP46056); Cardiolipin Biosynthesis CL(a-13:0/i-14:0/i-14:0/i-21:0) (SMP46057); Cardiolipin Biosynthesis CL(a-13:0/i-14:0/i-14:0/i-22:0) (SMP46058); Cardiolipin Biosynthesis CL(a-13:0/i-14:0/i-14:0/i-24:0) (SMP46059); Cardiolipin Biosynthesis CL(a-13:0/i-14:0/i-15:0/18:2(9Z,11Z)) (SMP46060); Cardiolipin Biosynthesis CL(a-13:0/i-14:0/i-15:0/a-13:0) (SMP46061); Cardiolipin Biosynthesis CL(a-13:0/i-14:0/i-15:0/a-15:0) (SMP46062); Cardiolipin Biosynthesis CL(a-13:0/i-14:0/i-15:0/a-17:0) (SMP46063); Cardiolipin Biosynthesis CL(a-13:0/i-14:0/i-15:0/a-21:0) (SMP46064); Cardiolipin Biosynthesis CL(a-13:0/i-14:0/i-15:0/a-25:0) (SMP46065); Cardiolipin Biosynthesis CL(a-13:0/i-14:0/i-15:0/i-12:0) (SMP46066); Cardiolipin Biosynthesis CL(a-13:0/i-14:0/i-15:0/i-13:0) (SMP46067); Cardiolipin Biosynthesis CL(a-13:0/i-14:0/i-15:0/i-14:0) (SMP46068); Cardiolipin Biosynthesis CL(a-13:0/i-14:0/i-15:0/i-15:0) (SMP46069); Cardiolipin Biosynthesis CL(a-13:0/i-14:0/i-15:0/i-16:0) (SMP46070); Cardiolipin Biosynthesis CL(a-13:0/i-14:0/i-15:0/i-17:0) (SMP46071); Cardiolipin Biosynthesis CL(a-13:0/i-14:0/i-15:0/i-18:0) (SMP46072); Cardiolipin Biosynthesis CL(a-13:0/i-14:0/i-15:0/i-19:0) (SMP46073); Cardiolipin Biosynthesis CL(a-13:0/i-14:0/i-15:0/i-20:0) (SMP46074); Cardiolipin Biosynthesis CL(a-13:0/i-14:0/i-15:0/i-21:0) (SMP46075); Cardiolipin Biosynthesis CL(a-13:0/i-14:0/i-15:0/i-22:0) (SMP46076); Cardiolipin Biosynthesis CL(a-13:0/i-14:0/i-15:0/i-24:0) (SMP46077); Cardiolipin Biosynthesis CL(a-13:0/i-14:0/i-16:0/18:2(9Z,11Z)) (SMP46078); Cardiolipin Biosynthesis CL(a-13:0/i-14:0/i-16:0/a-13:0) (SMP46079); Cardiolipin Biosynthesis CL(a-13:0/i-14:0/i-16:0/a-15:0) (SMP46080); Cardiolipin Biosynthesis CL(a-13:0/i-14:0/i-16:0/a-17:0) (SMP46081); Cardiolipin Biosynthesis CL(a-13:0/i-14:0/i-16:0/a-21:0) (SMP46082); Cardiolipin Biosynthesis CL(a-13:0/i-14:0/i-16:0/a-25:0) (SMP46083); Cardiolipin Biosynthesis CL(a-13:0/i-14:0/i-16:0/i-12:0) (SMP46084); Cardiolipin Biosynthesis CL(a-13:0/i-14:0/i-16:0/i-13:0) (SMP46085); Cardiolipin Biosynthesis CL(a-13:0/i-14:0/i-16:0/i-14:0) (SMP46086); Cardiolipin Biosynthesis CL(a-13:0/i-14:0/i-16:0/i-15:0) (SMP46087); Cardiolipin Biosynthesis CL(a-13:0/i-14:0/i-16:0/i-16:0) (SMP46088); Cardiolipin Biosynthesis CL(a-13:0/i-14:0/i-16:0/i-17:0) (SMP46089); Cardiolipin Biosynthesis CL(a-13:0/i-14:0/i-16:0/i-18:0) (SMP46090); Cardiolipin Biosynthesis CL(a-13:0/i-14:0/i-16:0/i-19:0) (SMP46091); Cardiolipin Biosynthesis CL(a-13:0/i-14:0/i-16:0/i-20:0) (SMP46092); Cardiolipin Biosynthesis CL(a-13:0/i-14:0/i-16:0/i-21:0) (SMP46093); Cardiolipin Biosynthesis CL(a-13:0/i-14:0/i-16:0/i-22:0) (SMP46094); Cardiolipin Biosynthesis CL(a-13:0/i-14:0/i-16:0/i-24:0) (SMP46095); Cardiolipin Biosynthesis CL(a-13:0/i-14:0/i-17:0/18:2(9Z,11Z)) (SMP46096); Cardiolipin Biosynthesis CL(a-13:0/i-14:0/i-17:0/a-13:0) (SMP46097); Cardiolipin Biosynthesis CL(a-13:0/i-14:0/i-17:0/a-15:0) (SMP46098); Cardiolipin Biosynthesis CL(a-13:0/i-14:0/i-17:0/a-17:0) (SMP46099); Cardiolipin Biosynthesis CL(a-13:0/i-14:0/i-17:0/a-21:0) (SMP46100); Cardiolipin Biosynthesis CL(a-13:0/i-14:0/i-17:0/a-25:0) (SMP46101); Cardiolipin Biosynthesis CL(a-13:0/i-14:0/i-17:0/i-12:0) (SMP46102); Cardiolipin Biosynthesis CL(a-13:0/i-14:0/i-17:0/i-13:0) (SMP46103); Cardiolipin Biosynthesis CL(a-13:0/i-14:0/i-17:0/i-14:0) (SMP46104); Cardiolipin Biosynthesis CL(a-13:0/i-14:0/i-17:0/i-15:0) (SMP46105); Cardiolipin Biosynthesis CL(a-13:0/i-14:0/i-17:0/i-16:0) (SMP46106); Cardiolipin Biosynthesis CL(a-13:0/i-14:0/i-17:0/i-17:0) (SMP46107); Cardiolipin Biosynthesis CL(a-13:0/i-14:0/i-17:0/i-18:0) (SMP46108); Cardiolipin Biosynthesis CL(a-13:0/i-14:0/i-17:0/i-19:0) (SMP46109); Cardiolipin Biosynthesis CL(a-13:0/i-14:0/i-17:0/i-20:0) (SMP46110); Cardiolipin Biosynthesis CL(a-13:0/i-14:0/i-17:0/i-21:0) (SMP46111); Cardiolipin Biosynthesis CL(a-13:0/i-14:0/i-17:0/i-22:0) (SMP46112); Cardiolipin Biosynthesis CL(a-13:0/i-14:0/i-17:0/i-24:0) (SMP46113); Cardiolipin Biosynthesis CL(a-13:0/i-14:0/i-18:0/18:2(9Z,11Z)) (SMP46114); Cardiolipin Biosynthesis CL(a-13:0/i-14:0/i-18:0/a-13:0) (SMP46115); Cardiolipin Biosynthesis CL(a-13:0/i-14:0/i-18:0/a-15:0) (SMP46116); Cardiolipin Biosynthesis CL(a-13:0/i-14:0/i-18:0/a-17:0) (SMP46117); Cardiolipin Biosynthesis CL(a-13:0/i-14:0/i-18:0/a-21:0) (SMP46118); Cardiolipin Biosynthesis CL(a-13:0/i-14:0/i-18:0/a-25:0) (SMP46119); Cardiolipin Biosynthesis CL(a-13:0/i-14:0/i-18:0/i-12:0) (SMP46120); Cardiolipin Biosynthesis CL(a-13:0/i-14:0/i-18:0/i-13:0) (SMP46121); Cardiolipin Biosynthesis CL(a-13:0/i-14:0/i-18:0/i-14:0) (SMP46122); Cardiolipin Biosynthesis CL(a-13:0/i-14:0/i-18:0/i-15:0) (SMP46123); Cardiolipin Biosynthesis CL(a-13:0/i-14:0/i-18:0/i-16:0) (SMP46124); Cardiolipin Biosynthesis CL(a-13:0/i-14:0/i-18:0/i-17:0) (SMP46125); Cardiolipin Biosynthesis CL(a-13:0/i-14:0/i-18:0/i-18:0) (SMP46126); Cardiolipin Biosynthesis CL(a-13:0/i-14:0/i-18:0/i-19:0) (SMP46127); Cardiolipin Biosynthesis CL(a-13:0/i-14:0/i-18:0/i-20:0) (SMP46128); Cardiolipin Biosynthesis CL(a-13:0/i-14:0/i-18:0/i-21:0) (SMP46129); Cardiolipin Biosynthesis CL(a-13:0/i-14:0/i-18:0/i-22:0) (SMP46130); Cardiolipin Biosynthesis CL(a-13:0/i-14:0/i-18:0/i-24:0) (SMP46131); Cardiolipin Biosynthesis CL(a-13:0/i-14:0/i-19:0/18:2(9Z,11Z)) (SMP46132); Cardiolipin Biosynthesis CL(a-13:0/i-14:0/i-19:0/a-13:0) (SMP46133); Cardiolipin Biosynthesis CL(a-13:0/i-14:0/i-19:0/a-15:0) (SMP46134); Cardiolipin Biosynthesis CL(a-13:0/i-14:0/i-19:0/a-17:0) (SMP46135); Cardiolipin Biosynthesis CL(a-13:0/i-14:0/i-19:0/a-21:0) (SMP46136); Cardiolipin Biosynthesis CL(a-13:0/i-14:0/i-19:0/a-25:0) (SMP46137); Cardiolipin Biosynthesis CL(a-13:0/i-14:0/i-19:0/i-12:0) (SMP46138); Cardiolipin Biosynthesis CL(a-13:0/i-14:0/i-19:0/i-13:0) (SMP46139); Cardiolipin Biosynthesis CL(a-13:0/i-14:0/i-19:0/i-14:0) (SMP46140); Cardiolipin Biosynthesis CL(a-13:0/i-14:0/i-19:0/i-15:0) (SMP46141); Cardiolipin Biosynthesis CL(a-13:0/i-14:0/i-19:0/i-16:0) (SMP46142); Cardiolipin Biosynthesis CL(a-13:0/i-14:0/i-19:0/i-17:0) (SMP46143); Cardiolipin Biosynthesis CL(a-13:0/i-14:0/i-19:0/i-18:0) (SMP46144); Cardiolipin Biosynthesis CL(a-13:0/i-14:0/i-19:0/i-19:0) (SMP46145); Cardiolipin Biosynthesis CL(a-13:0/i-14:0/i-19:0/i-20:0) (SMP46146); Cardiolipin Biosynthesis CL(a-13:0/i-14:0/i-19:0/i-21:0) (SMP46147); Cardiolipin Biosynthesis CL(a-13:0/i-14:0/i-19:0/i-22:0) (SMP46148); Cardiolipin Biosynthesis CL(a-13:0/i-14:0/i-19:0/i-24:0) (SMP46149); Cardiolipin Biosynthesis CL(a-13:0/i-14:0/i-20:0/18:2(9Z,11Z)) (SMP46150); Cardiolipin Biosynthesis CL(a-13:0/i-14:0/i-20:0/a-13:0) (SMP46151); Cardiolipin Biosynthesis CL(a-13:0/i-14:0/i-20:0/a-15:0) (SMP46152); Cardiolipin Biosynthesis CL(a-13:0/i-14:0/i-20:0/a-17:0) (SMP46153); Cardiolipin Biosynthesis CL(a-13:0/i-14:0/i-20:0/a-21:0) (SMP46154); Cardiolipin Biosynthesis CL(a-13:0/i-14:0/i-20:0/a-25:0) (SMP46155); Cardiolipin Biosynthesis CL(a-13:0/i-14:0/i-20:0/i-12:0) (SMP46156); Cardiolipin Biosynthesis CL(a-13:0/i-14:0/i-20:0/i-13:0) (SMP46157); Cardiolipin Biosynthesis CL(a-13:0/i-14:0/i-20:0/i-14:0) (SMP46158); Cardiolipin Biosynthesis CL(a-13:0/i-14:0/i-20:0/i-15:0) (SMP46159); Cardiolipin Biosynthesis CL(a-13:0/i-14:0/i-20:0/i-16:0) (SMP46160); Cardiolipin Biosynthesis CL(a-13:0/i-14:0/i-20:0/i-17:0) (SMP46161); Cardiolipin Biosynthesis CL(a-13:0/i-14:0/i-20:0/i-18:0) (SMP46162); Cardiolipin Biosynthesis CL(a-13:0/i-14:0/i-20:0/i-19:0) (SMP46163); Cardiolipin Biosynthesis CL(a-13:0/i-14:0/i-20:0/i-20:0) (SMP46164); Cardiolipin Biosynthesis CL(a-13:0/i-14:0/i-20:0/i-21:0) (SMP46165); Cardiolipin Biosynthesis CL(a-13:0/i-14:0/i-20:0/i-22:0) (SMP46166); Cardiolipin Biosynthesis CL(a-13:0/i-14:0/i-20:0/i-24:0) (SMP46167); Cardiolipin Biosynthesis CL(a-13:0/i-14:0/i-21:0/18:2(9Z,11Z)) (SMP46168); Cardiolipin Biosynthesis CL(a-13:0/i-14:0/i-21:0/a-13:0) (SMP46169); Cardiolipin Biosynthesis CL(a-13:0/i-14:0/i-21:0/a-15:0) (SMP46170); Cardiolipin Biosynthesis CL(a-13:0/i-14:0/i-21:0/a-17:0) (SMP46171); Cardiolipin Biosynthesis CL(a-13:0/i-14:0/i-21:0/a-21:0) (SMP46172); Cardiolipin Biosynthesis CL(a-13:0/i-14:0/i-21:0/a-25:0) (SMP46173); Cardiolipin Biosynthesis CL(a-13:0/i-14:0/i-21:0/i-12:0) (SMP46174); Cardiolipin Biosynthesis CL(a-13:0/i-14:0/i-21:0/i-13:0) (SMP46175); Cardiolipin Biosynthesis CL(a-13:0/i-14:0/i-21:0/i-14:0) (SMP46176); Cardiolipin Biosynthesis CL(a-13:0/i-14:0/i-21:0/i-15:0) (SMP46177); Cardiolipin Biosynthesis CL(a-13:0/i-14:0/i-21:0/i-16:0) (SMP46178); Cardiolipin Biosynthesis CL(a-13:0/i-14:0/i-21:0/i-17:0) (SMP46179); Cardiolipin Biosynthesis CL(a-13:0/i-14:0/i-21:0/i-18:0) (SMP46180); Cardiolipin Biosynthesis CL(a-13:0/i-14:0/i-21:0/i-19:0) (SMP46181); Cardiolipin Biosynthesis CL(a-13:0/i-14:0/i-21:0/i-20:0) (SMP46182); Cardiolipin Biosynthesis CL(a-13:0/i-14:0/i-21:0/i-21:0) (SMP46183); Cardiolipin Biosynthesis CL(a-13:0/i-14:0/i-21:0/i-22:0) (SMP46184); Cardiolipin Biosynthesis CL(a-13:0/i-14:0/i-21:0/i-24:0) (SMP46185); Cardiolipin Biosynthesis CL(a-13:0/i-14:0/i-22:0/18:2(9Z,11Z)) (SMP46186); Cardiolipin Biosynthesis CL(a-13:0/i-14:0/i-22:0/a-13:0) (SMP46187); Cardiolipin Biosynthesis CL(a-13:0/i-14:0/i-22:0/a-15:0) (SMP46188); Cardiolipin Biosynthesis CL(a-13:0/i-14:0/i-22:0/a-17:0) (SMP46189); Cardiolipin Biosynthesis CL(a-13:0/i-14:0/i-22:0/a-21:0) (SMP46190); Cardiolipin Biosynthesis CL(a-13:0/i-14:0/i-22:0/a-25:0) (SMP46191); Cardiolipin Biosynthesis CL(a-13:0/i-14:0/i-22:0/i-12:0) (SMP46192); Cardiolipin Biosynthesis CL(a-13:0/i-14:0/i-22:0/i-13:0) (SMP46193); Cardiolipin Biosynthesis CL(a-13:0/i-14:0/i-22:0/i-14:0) (SMP46194); Cardiolipin Biosynthesis CL(a-13:0/i-14:0/i-22:0/i-15:0) (SMP46195); Cardiolipin Biosynthesis CL(a-13:0/i-14:0/i-22:0/i-16:0) (SMP46196); Cardiolipin Biosynthesis CL(a-13:0/i-14:0/i-22:0/i-17:0) (SMP46197); Cardiolipin Biosynthesis CL(a-13:0/i-14:0/i-22:0/i-18:0) (SMP46198); Cardiolipin Biosynthesis CL(a-13:0/i-14:0/i-22:0/i-19:0) (SMP46199); Cardiolipin Biosynthesis CL(a-13:0/i-14:0/i-22:0/i-20:0) (SMP46200); Cardiolipin Biosynthesis CL(a-13:0/i-14:0/i-22:0/i-21:0) (SMP46201); Cardiolipin Biosynthesis CL(a-13:0/i-14:0/i-22:0/i-22:0) (SMP46202); Cardiolipin Biosynthesis CL(a-13:0/i-14:0/i-22:0/i-24:0) (SMP46203); Cardiolipin Biosynthesis CL(a-13:0/i-14:0/i-24:0/18:2(9Z,11Z)) (SMP46204); Cardiolipin Biosynthesis CL(a-13:0/i-14:0/i-24:0/a-13:0) (SMP46205); Cardiolipin Biosynthesis CL(a-13:0/i-14:0/i-24:0/a-15:0) (SMP46206); Cardiolipin Biosynthesis CL(a-13:0/i-14:0/i-24:0/a-17:0) (SMP46207); Cardiolipin Biosynthesis CL(a-13:0/i-14:0/i-24:0/a-21:0) (SMP46208); Cardiolipin Biosynthesis CL(a-13:0/i-14:0/i-24:0/a-25:0) (SMP46209); Cardiolipin Biosynthesis CL(a-13:0/i-14:0/i-24:0/i-12:0) (SMP46210); Cardiolipin Biosynthesis CL(a-13:0/i-14:0/i-24:0/i-13:0) (SMP46211); Cardiolipin Biosynthesis CL(a-13:0/i-14:0/i-24:0/i-14:0) (SMP46212); Cardiolipin Biosynthesis CL(a-13:0/i-14:0/i-24:0/i-15:0) (SMP46213); Cardiolipin Biosynthesis CL(a-13:0/i-14:0/i-24:0/i-16:0) (SMP46214); Cardiolipin Biosynthesis CL(a-13:0/i-14:0/i-24:0/i-17:0) (SMP46215); Cardiolipin Biosynthesis CL(a-13:0/i-14:0/i-24:0/i-18:0) (SMP46216); Cardiolipin Biosynthesis CL(a-13:0/i-14:0/i-24:0/i-19:0) (SMP46217); Cardiolipin Biosynthesis CL(a-13:0/i-14:0/i-24:0/i-20:0) (SMP46218); Cardiolipin Biosynthesis CL(a-13:0/i-14:0/i-24:0/i-21:0) (SMP46219); Cardiolipin Biosynthesis CL(a-13:0/i-14:0/i-24:0/i-22:0) (SMP46220); Cardiolipin Biosynthesis CL(a-13:0/i-14:0/i-24:0/i-24:0) (SMP46221); Cardiolipin Biosynthesis CL(a-13:0/i-15:0/18:2(9Z,11Z)/18:2(9Z,11Z)) (SMP46222); Cardiolipin Biosynthesis CL(a-13:0/i-15:0/18:2(9Z,11Z)/a-13:0) (SMP46223); Cardiolipin Biosynthesis CL(a-13:0/i-15:0/18:2(9Z,11Z)/a-15:0) (SMP46224); Cardiolipin Biosynthesis CL(a-13:0/i-15:0/18:2(9Z,11Z)/a-17:0) (SMP46225); Cardiolipin Biosynthesis CL(a-13:0/i-15:0/18:2(9Z,11Z)/a-21:0) (SMP46226); Cardiolipin Biosynthesis CL(a-13:0/i-15:0/18:2(9Z,11Z)/a-25:0) (SMP46227); Cardiolipin Biosynthesis CL(a-13:0/i-15:0/18:2(9Z,11Z)/i-12:0) (SMP46228); Cardiolipin Biosynthesis CL(a-13:0/i-15:0/18:2(9Z,11Z)/i-13:0) (SMP46229); Cardiolipin Biosynthesis CL(a-13:0/i-15:0/18:2(9Z,11Z)/i-14:0) (SMP46230); Cardiolipin Biosynthesis CL(a-13:0/i-15:0/18:2(9Z,11Z)/i-15:0) (SMP46231); Cardiolipin Biosynthesis CL(a-13:0/i-15:0/18:2(9Z,11Z)/i-16:0) (SMP46232); Cardiolipin Biosynthesis CL(a-13:0/i-15:0/18:2(9Z,11Z)/i-17:0) (SMP46233); Cardiolipin Biosynthesis CL(a-13:0/i-15:0/18:2(9Z,11Z)/i-18:0) (SMP46234); Cardiolipin Biosynthesis CL(a-13:0/i-15:0/18:2(9Z,11Z)/i-19:0) (SMP46235); Cardiolipin Biosynthesis CL(a-13:0/i-15:0/18:2(9Z,11Z)/i-20:0) (SMP46236); Cardiolipin Biosynthesis CL(a-13:0/i-15:0/18:2(9Z,11Z)/i-21:0) (SMP46237); Cardiolipin Biosynthesis CL(a-13:0/i-15:0/18:2(9Z,11Z)/i-22:0) (SMP46238); Cardiolipin Biosynthesis CL(a-13:0/i-15:0/18:2(9Z,11Z)/i-24:0) (SMP46239); Cardiolipin Biosynthesis CL(a-13:0/i-15:0/a-13:0/18:2(9Z,11Z)) (SMP46240); Cardiolipin Biosynthesis CL(a-13:0/i-15:0/a-13:0/a-13:0) (SMP46241); Cardiolipin Biosynthesis CL(a-13:0/i-15:0/a-13:0/a-15:0) (SMP46242)

Protein: Glycerol-3-phosphate acyltransferase 1, mitochondrial (gene GPAM, UniProt Q9HCL2, HMDBP00838, locus 10q25.2); also called GPAT-1 (part 24 of 163)